One subsystem of Path2Models BMID000000142597, a genome-scale metabolic model of Escherichia coli O104:H4 (strain 2009EL-2071): 10 reactions and 8 genes.
The model assigns no subsystems; reactions are grouped by the KEGG pathway of their KEGG reaction, so a group may be only a fragment of its pathway. Arrows are two-way because the pipeline did not curate directions.

1. 5,10-Methylenetetrahydrofolate:glycine hydroxymethyltransferase, EC 2.1.2.1
   (6R)-5,10-methylenetetrahydrofolate + H2O + glycine <=> L-serine + (6S)-5,6,7,8-tetrahydrofolate  (intracellular)
   Genes: O3O_18990 or O3O_20710

2. (5-Glutamyl)-peptide:amino-acid 5-glutamyltransferase, EC 2.3.2.2
   H2O + gamma-Glutamyl-beta-cyanoalanine <=> H(+) + 3-cyano-L-alaninate + L-glutamate  (intracellular)
   Genes: O3O_23820

3. gamma-Glutamyl-beta-aminopropiononitrile amidohydrolase, EC 2.3.2.2
   H2O + gamma-glutamyl-beta-aminopropiononitrile <=> β-aminopropionitrile + L-glutamate  (intracellular)
   Genes: O3O_23820

4. RXN-5341.c, EC 3.2.1.21
   H2O + linamarin <=> beta-D-glucose + 2-hydroxy-2-methylpropanenitrile  (intracellular)
   Genes: O3O_16850

5. RXN-9674.c, EC 3.2.1.21
   beta-D-glucose + (2R)-2-hydroxy-2-methylbutanenitrile <=> lotaustralin + H2O  (intracellular)
   Genes: O3O_16850

6. RXN-9588.c, EC 3.2.1.-, 3.2.1.21
   H2O + dhurrin <=> beta-D-glucose + (S)-4-hydroxymandelonitrile  (intracellular)
   Genes: O3O_16850

7. amygdalin beta-glucosidase, EC 3.2.1.117, 3.2.1.21
   H2O + (R)-amygdalin <=> (R)-prunasin + D-glucopyranose  (intracellular)
   Genes: O3O_16850

8. (R)-Prunasin beta-D-glucohydrolase, EC 3.2.1.118, 3.2.1.21
   H2O + (R)-prunasin <=> mandelonitrile + D-glucopyranose  (intracellular)
   Genes: O3O_16850

9. L-aspartate:ammonia ligase (AMP-forming), EC 6.3.1.1, 6.3.5.4
   H(+) + diphosphate(3-) + AMP + L-asparagine zwitterion <=> NH4(+) + ATP + L-aspartate(1-)  (intracellular)
   Genes: O3O_00240 or O3O_07025 or O3O_14500 or O3O_20985

10. L-Asparagine amidohydrolase, EC 3.5.1.1, 3.5.1.38, 3.5.5.4
   NH4(+) + L-aspartate(1-) <=> L-asparagine zwitterion + H2O  (intracellular)
   Genes: O3O_14500 or O3O_20985 or O3O_00240 or O3O_07025

Genes: O3O_00240, O3O_07025, O3O_14500, O3O_20985, O3O_18990, O3O_20710, O3O_23820, O3O_16850

Subsystem: Cyanoamino acid metabolism